AGORA2 Pseudomonas stutzeri RCH2: Vitamin B12 metabolism
Organism: Pseudomonas stutzeri RCH2
19 reactions and 21 genes.
Reactions are grouped by the subsystem they have in other AGORA2 strains.

- ATP + Cobinamide + proton ⇌ Adenosyl cobinamide + triphosphate(5-) in the cytoplasm. Cobinamide adenyltransferase (EC 2.5.1.17), encoded by PSEST_RS14675.
- Adenosyl cobinamide + ATP → Adenosyl cobinamide phosphate + ADP + proton in the cytoplasm. Adenosyl cobinamide kinase (EC 2.7.1.156), encoded by PSEST_RS14640.
- Adenosyl cobinamide phosphate + GTP + proton → Adenosine-GDP-cobinamide + Diphosphate in the cytoplasm. Adenosyl cobinamide phosphate guanyltransferase (EC 2.7.1.156), encoded by 644801.3.2930_35.peg.
- Adenosine-GDP-cobinamide + N1-(alpha-D-ribosyl)-5,6-dimethylbenzimidazole → Adenosylcobalamin + GMP + proton in the cytoplasm. Adenosylcobalamin 5-phosphate synthase (EC 3.1.3.73), encoded by 644801.3.2927_38.peg.
- Adenosyl cobinamide + GTP → Adenosyl cobinamide phosphate + GDP + proton in the cytoplasm. Adenosyl cobinamide kinase (GTP) (EC 2.7.1.156), encoded by PSEST_RS14640.
- 2 S-Adenosyl-L-methionine + Coproporphyrinogen III → 2 Carbon dioxide + 2 5-Deoxyadenosine + 2 L-methionine + Protoporphyrinogen IX in the cytoplasm. Oxygen Independent coproporphyrinogen-III oxidase (EC 1.3.99.22), encoded by PSEST_RS10895 or PSEST_RS12375 or PSEST_RS11715.
- 3 Fumarate + Protoporphyrinogen IX → Protoporphyrin + 3 Succinate in the cytoplasm. protoporphyrinogen oxidase (anaerobic) (EC 1.3.3.4), no gene assigned.
- 2 ATP + Cobyrinate + 2 L-glutamine + Water → 2 ADP + Cob(II)yrinate a,c diamide + 2 L-glutamate + proton + Diphosphate in the cytoplasm. Cob(II)yrinate a,c-diamide synthase (glutamine-hydrolysing) (EC 6.3.1.-), encoded by 644801.3.2936_28.peg.
- 2 Cob(II)yrinate a,c diamide + Nicotinamide adenine dinucleotide - reduced → 2 Cob(I)yrinate a,c diamide + proton + Nicotinamide adenine dinucleotide in the cytoplasm. cob(II)yrinic acid a,c-diamide reductase (EC 1.16.8.1), encoded by PSEST_RS14665.
- ATP + Cob(I)yrinate a,c diamide + proton → Adenosyl cobyrinate diamide + triphosphate(5-) in the cytoplasm. cob(I)yrinic acid a,c-diamide adenosyltransferase (EC 2.5.1.17), encoded by 644801.3.1099_30.peg or 644801.3.2937_29.peg.
- Adenosyl cobyrinate diamide + 4 ATP + 4 L-glutamine + 4 Water → adenosyl-cobyric acid + 4 ADP + 4 L-glutamate + 4 proton + 4 hydrogenphosphate in the cytoplasm. adenosylcobyric acid synthase (glutamine-hydrolysing) (EC 6.3.5.10), encoded by 644801.3.2931.peg.
- adenosyl-cobyric acid + D-1-Aminopropan-2-ol O-phosphate + ATP → Adenosyl cobinamide phosphate + ADP + proton + hydrogenphosphate in the cytoplasm. adenosylcobinamide-phosphate synthase (EC 6.3.1.10), encoded by 644801.3.2933_33.peg.
- 2 ATP + 2 L-glutamine + Water + Hydrogenobyrinate → 2 ADP + 2 L-glutamate + proton + Hydrogenobyrinate a,c diamide + Diphosphate in the cytoplasm. Hydrogenobyrinate  <=> Hydrogenobyrinate a,c diamide (EC 6.3.5.9, 6.3.5.11), encoded by 644801.3.2936_28.peg.
- N1-(5-Phospho-alpha-D-ribosyl)-5,6-dimethylbenzimidazole + Water → hydrogenphosphate + N1-(alpha-D-ribosyl)-5,6-dimethylbenzimidazole in the cytoplasm. alpha-ribazole 5-phosphate phosphatase (EC 3.1.3.-), encoded by PSEST_RS14630.
- proton + L-Threonine O-3-phosphate → D-1-Aminopropan-2-ol O-phosphate + Carbon dioxide in the cytoplasm. threonine-phosphate decarboxylase (EC 4.1.1.81), encoded by 644801.3.2932.peg.
- S-Adenosyl-L-methionine + Uroporphyrinogen III ⇌ S-Adenosyl-L-homocysteine + proton + Precorrin 1 in the cytoplasm. S adenosyl L methionine uroporphyrinogen III C methyltransferase, encoded by PSEST_RS09400 or PSEST_RS03970 or PSEST_RS09940.
- S-Adenosyl-L-methionine + Precorrin 1 ⇌ S-Adenosyl-L-homocysteine + dihydrosirohydrochlorin in the cytoplasm. S adenosyl L methionine precorrin 1 C methyltransferase, encoded by PSEST_RS09940 or PSEST_RS03970 or PSEST_RS09400.
- dihydrosirohydrochlorin + Nicotinamide adenine dinucleotide → proton + Nicotinamide adenine dinucleotide - reduced + sirohydrochlorin in the cytoplasm. sirohydrochlorin dehydrogenase (NAD) (EC 1.3.1.76, 2.1.1.107), encoded by 644801.3.1885_2.peg or 644801.3.1984_1_2.peg or 644801.3.1984_1_2.peg or 644801.3.792_2.peg.
- Fe2+ + sirohydrochlorin → 3 proton + Siroheme in the cytoplasm. sirohydrochlorin ferrochelatase (EC 2.1.1.107, 1.3.1.76, 4.99.1.4), encoded by PSEST_RS09940 or PSEST_RS03970.

Genes: 644801.3.2930_35.peg, 644801.3.2933_33.peg, 644801.3.2931.peg, PSEST_RS14640, 644801.3.2927_38.peg, PSEST_RS14675, PSEST_RS10895, PSEST_RS12375, PSEST_RS11715, 644801.3.1099_30.peg, 644801.3.2937_29.peg, PSEST_RS14665, 644801.3.2936_28.peg, PSEST_RS09940, PSEST_RS03970, PSEST_RS09400, PSEST_RS14630, 644801.3.1885_2.peg, 644801.3.1984_1_2.peg, 644801.3.792_2.peg, 644801.3.2932.peg